SRR9275057.asm1 (Gibbons-Lab/2021_microbiome_course_data): Lipid Metabolism
Organism: an organism or community that the file does not name
8 reactions and 4 genes.
The model file names no subsystems; reactions are grouped by the subsystem or pathway that their identifiers have in BiGG, VMH, KEGG or MetaCyc, so a group may be only a fragment of its pathway.

1. Transport by Glut-5 Transporter into Extracellular Space (GLCRt1)
   D-Glucarate [extracellular space] ⇌ D-Glucarate [cytosol]

2. Glycerate kinase (GLYCK_1)
   ATP + (R)-Glycerate → 3-Phospho-D-glycerate + ADP + H+  (cytosol)
   Genes: k141_16_1

3. Glycerophosphodiester phosphodiesterase (Glycerophosphocholine) (GPDDA1_1)
   Sn-Glycero-3-phosphocholine + H2O → Choline + Glycerol 3-phosphate + H+  (extracellular space)
   Genes: k141_53_11

4. Glycerophosphodiester phosphodiesterase (Glycerophosphoethanolamine) (GPDDA2_1)
   Glycerophosphoglycerol + H2O → Glycerol 3-phosphate + Glycerol + H+  (extracellular space)
   Genes: k141_53_11

5. Glycerophosphodiester phosphodiesterase (Glycerophosphoserine) (GPDDA3_1)
   Glycerophosphoserine + H2O → Glycerol 3-phosphate + H+ + L-Serine  (extracellular space)
   Genes: k141_53_11

6. Glycerophosphodiester phosphodiesterase (Glycerophosphoglycerol) (GPDDA4_1)
   Glycerophosphoglycerol [extracellular space] + H2O [cytosol] → Glycerol 3-phosphate [cytosol] + Glycerol [cytosol] + H+ [cytosol]
   Genes: k141_53_11

7. Glycerol kinase (reversible) (GLYK1)
   ATP + Glycerol → ADP + Glycerol 3-phosphate + H+  (cytosol)
   Genes: k141_90_12

8. NAD diphosphatase, peroxisomal (NADDPp_1)
   H2O + NAD+ ⇌ AMP + NMN + 2 H+  (cytosol)
   Genes: k141_106_86